# Cardiolipin Biosynthesis CL(16:0/22:6(4Z,7Z,10Z,13Z,16Z,19Z)/20:2(11Z,14Z)/20:5(5Z,8Z,11Z,14Z,17Z)) (SMP0208221)

Organism: Homo sapiens
Category: Metabolite Pathway / Metabolic

## Reactions among these elements
1. Dihydroxyacetone phosphate + NADH => Glycerol 3-phosphate + NAD; catalyst: Glycerol-3-phosphate dehydrogenase [NAD(+)], cytoplasmic (GPD1)
2. LysoPA(16:0/0:0) + Docosahexaenoyl-CoA => PA(16:0/22:6(4Z,7Z,10Z,13Z,16Z,19Z)) + Coenzyme A; catalyst: 1-Acyl-sn-glycerol-3-phosphate acyltransferase epsilon (AGPAT5)
3. Cytidine triphosphate + PA(16:0/22:6(4Z,7Z,10Z,13Z,16Z,19Z)) => Pyrophosphate + CDP-DG(16:0/22:6(4Z,7Z,10Z,13Z,16Z,19Z)); catalyst: Phosphatidate cytidylyltransferase 2 (CDS2)
4. CDP-DG(16:0/22:6(4Z,7Z,10Z,13Z,16Z,19Z)) + Glycerol 3-phosphate => PGP(16:0/22:6(4Z,7Z,10Z,13Z,16Z,19Z)) + Cytidine monophosphate; catalyst: CDP-diacylglycerol--glycerol-3-phosphate 3-phosphatidyltransferase, mitochondrial (PGS1)

## Proteins
Glycerol-3-phosphate dehydrogenase [NAD(+)], cytoplasmic (GPD1, P21695); 1-Acyl-sn-glycerol-3-phosphate acyltransferase epsilon (AGPAT5, Q9NUQ2); Phosphatidate cytidylyltransferase 2 (CDS2, O95674); CDP-diacylglycerol--glycerol-3-phosphate 3-phosphatidyltransferase, mitochondrial (PGS1, Q32NB8); Phosphatidylglycerophosphatase and protein-tyrosine phosphatase 1 (PTPMT1, Q8WUK0); Cardiolipin synthase (CRLS1, Q9UJA2); Glycerol-3-phosphate acyltransferase

## Genes in the diagram
GPAM

## Metabolites
CDP-DG(16:0/22:6(4Z,7Z,10Z,13Z,16Z,19Z)); Coenzyme A; Cytidine monophosphate; Cytidine triphosphate; Dihydroxyacetone phosphate; Docosahexaenoyl-CoA; Glycerol 3-phosphate; Hydrogen Ion; LysoPA(16:0/0:0); NAD; NADH; PA(16:0/22:6(4Z,7Z,10Z,13Z,16Z,19Z)); PG(16:0/16:0); PGP(16:0/22:6(4Z,7Z,10Z,13Z,16Z,19Z)); Phosphate; Pyrophosphate; Water

## Summary
Cardiolipin (CL) is an important component of the inner mitochondrial membrane where it constitutes about 20% of the total lipid composition. It is essential for the optimal function of numerous enzymes that are involved in mitochondrial energy metabolism (Wikipedia). Cardiolipin biosynthesis occurs mainly in the mitochondria, but there also exists an alternative synthesis route for CDP-diacylglycerol that takes place in the endoplasmic reticulum. This second route may supplement this pathway. All membrane-localized enzymes are coloured dark green in the image. First, dihydroxyacetone phosphate (or glycerone phosphate) from glycolysis is used by the cytosolic enzyme glycerol-3-phosphate dehydrogenase [NAD(+)] to synthesize sn-glycerol 3-phosphate. Second, the mitochondrial outer membrane enzyme glycerol-3-phosphate acyltransferase esterifies an acyl-group to the sn-1 position of sn-glycerol 3-phosphate to form 1-acyl-sn-glycerol 3-phosphate (lysophosphatidic acid or LPA). Third, the enzyme 1-acyl-sn-glycerol-3-phosphate acyltransferase converts LPA into phosphatidic acid (PA or 1,2-diacyl-sn-glycerol 3-phosphate) by esterifying an acyl-group to the sn-2 position of the glycerol backbone. PA is then transferred to the inner mitochondrial membrane to continue cardiolipin synthesis. Fourth, magnesium-dependent phosphatidate cytidylyltransferase catalyzes the conversion of PA into CDP-diacylglycerol. Fifth, CDP-diacylglycerol--glycerol-3-phosphate 3-phosphatidyltransferase synthesizes phosphatidylglycerophosphate (PGP). Sixth, phosphatidylglycerophosphatase and protein-tyrosine phosphatase dephosphorylates PGP to form phosphatidylglycerol (PG). Last, cardiolipin synthase catalyzes the synthesis of cardiolipin by transferring a phosphatidyl group from a second CDP-diacylglycerol to PG. It requires a divalent metal cation cofactor.

## References
PMID 16678169, PMID 21173190, PMID 22409430, PMID 18238778, PMID 24549054, PMID 7772607, PMID 14702039, PMID 17974005